AAA024D14Balanced (celawson87/reverseEcology): Purine Utilization|Hydantoin metabolism
Organism: an organism or community that the file does not name
3 reactions and 1 gene.

- H+ [extracellular] + Thiamin [extracellular] <-> H+ [cytoplasm] + Thiamin [cytoplasm]. Thiamine transport in via proton symport, encoded by kb|g.236155.CDS.645.
- H+ [extracellular] + Uracil [extracellular] <-> H+ [cytoplasm] + Uracil [cytoplasm]. Uracil ion-coupled transport (EC 2.A.40.-.-), encoded by kb|g.236155.CDS.645.
- H+ [extracellular] + Allantoin [extracellular] <-> H+ [cytoplasm] + Allantoin [cytoplasm]. allantoin transport in via proton symport, encoded by kb|g.236155.CDS.645.